A KEGG organism pathway
Organism: Exiguobacterium sp. AT1b (Prokaryotes > Bacteria > Bacilli > Exiguobacterium)
Genes are placed on KEGG's reference pathway by orthology. The organism may not use every step.

## Interactions and regulation (reference wiring, genes placed by orthology)
* Key: -> activation, -| inhibition, => induced expression, =| repressed expression, --- binding, -+- dissociation, ..> indirect effect, -/- lost interaction, ... state change.
* Orthophosphate is linked to the complex of EAT1b_0561 [pstB] + EAT1b_0562 [pstA] + EAT1b_0563 [pstC] + EAT1b_0564 [pstS] (relation type not given)
* Teichoic acid is linked to the complex of EAT1b_1062 [tagH] + EAT1b_1063 [tagG] (relation type not given)
* Hemine is linked to the complex of EAT1b_0327 [hrtA] + EAT1b_0326 [hrtB] (relation type not given)
* Spermidine/Putrescine is linked to the complex of EAT1b_2405 [potA] + EAT1b_2406 [potB] + EAT1b_2407 [potC] + EAT1b_2408 [potD] (relation type not given)
* Fe3+ is linked to the complex of EAT1b_1936 [afuC]/EAT1b_0464 [afuC] + EAT1b_1935 [afuB] + EAT1b_1934 [afuA] (relation type not given)
* Molybdate is linked to the complex of EAT1b_1899 [modB] + EAT1b_1898 [modA] (relation type not given)
* L-Cystine is linked to the complex of EAT1b_2440 [tcyB]/EAT1b_0270 [tcyB] + EAT1b_2439 [tcyA]/EAT1b_0271 [tcyA] (relation type not given)
* Lipoprotein is linked to EAT1b_2577 [lolD] (relation type not given)
* Bacitracin is linked to the complex of EAT1b_1167 [bceA] + EAT1b_1166 [bceB] (relation type not given)
* L-Arginine/L-Lysine/L-Histidine is linked to the complex of EAT1b_0498 [artP]/EAT1b_0094 [artP] + EAT1b_0497 [artQ] + EAT1b_0496 [artR] (relation type not given)
* Maltose/Maltodextrin is linked to EAT1b_2441 [msmX] (relation type not given)
* Betaine/Choline/L-Proline is linked to the complex of EAT1b_0072 [opuA] + EAT1b_0073 [opuC] (relation type not given)
* Galactose oligosaccharide/Cyclomaltodextrin/Maltodextrin is linked to the complex of EAT1b_2441 [msmX] + EAT1b_2504 [ganQ] + EAT1b_2503 [ganP] + EAT1b_2502 [cycB] (relation type not given)
* Melibiose/Raffinose/Isomaltotriose is linked to EAT1b_2441 [msmX] (relation type not given)
* Mannitol/D-Sorbitol is linked to EAT1b_2441 [msmX] (relation type not given)
* D-Methionine is linked to the complex of EAT1b_0293 [metN]/EAT1b_0809 [metN]/EAT1b_1801 [metN] + EAT1b_1802 [metI]/EAT1b_0292 [metI]/EAT1b_0808 [metI] + EAT1b_1803 [metQ]/EAT1b_0294 [metQ]/EAT1b_0807 [metQ] (relation type not given)
* Sucrose/Maltose/alpha,alpha-Trehalose is linked to EAT1b_2441 [msmX] (relation type not given)
* Oligopeptide is linked to the complex of EAT1b_2741 [oppF] + EAT1b_2740 [oppD] + EAT1b_2739 [oppC] + EAT1b_2738 [oppB] + EAT1b_2274 [oppA] group (EAT1b_2274 [oppA], EAT1b_2734 [oppA], EAT1b_2733 [oppA], EAT1b_2737 [oppA]) (relation type not given)
* Cellobiose is linked to the complex of EAT1b_2441 [msmX] + EAT1b_2182 [cebG] + EAT1b_2181 [cebF] + EAT1b_2180 [cebE] (relation type not given)
* alpha-1,5-L-Arabinobiose/alpha-1,5-L-Arabinotriose/alpha-1,5-L-Arabinotetraose is linked to EAT1b_2441 [msmX] (relation type not given)
* Chitobiose is linked to EAT1b_2441 [msmX] (relation type not given)
* Coelichelin/Fe-enterobactin is linked to the complex of EAT1b_1235 [fagD] + EAT1b_1234 [fepD] + EAT1b_1232 [fepC] + EAT1b_1233 [fepG] (relation type not given)
* D-Glucose/D-Mannose is linked to EAT1b_2441 [msmX] (relation type not given)
* Adenosine/Inosine/Uridine is linked to the complex of EAT1b_2969 [bmpA]/EAT1b_0632 [bmpA] + EAT1b_2972 [nupC] + EAT1b_2970 [nupA] + EAT1b_2971 [nupB] (relation type not given)
* Zinc cation is linked to the complex of EAT1b_0576 [znuC] + EAT1b_0575 [znuB] + EAT1b_2053 [znuA] (relation type not given)
* AI-2/D-Ribose/D-Xylose is linked to the complex of EAT1b_1517 [rbsA] + EAT1b_1516 [rbsC] + EAT1b_1515 [rbsB]/EAT1b_0583 [rbsB] (relation type not given)
* Biotin is linked to EAT1b_0373 [bioY] (relation type not given)
* Biotin is linked to the complex of EAT1b_1602 [ecfT]/EAT1b_2100 [ecfT]/EAT1b_0333 [ecfT] + EAT1b_1604 [ecfA1] + EAT1b_0373 [bioY] + EAT1b_1603 [ecfA2] (relation type not given)
* sn-Glycerol 3-phosphate is linked to the complex of EAT1b_1280 [ugpC] + EAT1b_1278 [ugpE] + EAT1b_1279 [ugpA] + EAT1b_1277 [ugpB] (relation type not given)

## Genes
* EAT1b_1898: molybdenum ABC transporter, periplasmic molybdate-binding protein [K02020]
* EAT1b_1899: molybdate ABC transporter, inner membrane subunit [K02018]
* EAT1b_1934: extracellular solute-binding protein family 1 [K02012]
* EAT1b_1935: binding-protein-dependent transport systems inner membrane component [K02011]
* EAT1b_1936: ABC transporter related [K02010; EC 7.2.2.7]
* EAT1b_0464: ABC transporter related [K02010; EC 7.2.2.7]
* EAT1b_2408: extracellular solute-binding protein family 1 [K11069]
* EAT1b_2407: binding-protein-dependent transport systems inner membrane component [K11070]
* EAT1b_2406: binding-protein-dependent transport systems inner membrane component [K11071]
* EAT1b_2405: ABC transporter related [K11072; EC 7.6.2.11]
* EAT1b_0073: Substrate-binding region of ABC-type glycine betaine transport system [K05845]
* EAT1b_0072: ABC transporter related [K05847; EC 7.6.2.9]
* EAT1b_2441: ABC transporter related [K10112; EC 7.5.2.-]
* EAT1b_2502: extracellular solute-binding protein family 1 [K15770]
* EAT1b_2503: binding-protein-dependent transport systems inner membrane component [K15771]
* EAT1b_2504: binding-protein-dependent transport systems inner membrane component [K15772]
* EAT1b_2180: extracellular solute-binding protein family 1 [K10240]
* EAT1b_2181: binding-protein-dependent transport systems inner membrane component [K10241]
* EAT1b_2182: binding-protein-dependent transport systems inner membrane component [K10242]
* EAT1b_2969: basic membrane lipoprotein [K07335]
* EAT1b_0632: basic membrane lipoprotein [K07335]
* EAT1b_2971: inner-membrane translocator [K23535]
* EAT1b_2972: inner-membrane translocator [K23536]
* EAT1b_2970: ABC transporter related [K23537]
* EAT1b_1515: periplasmic binding protein/LacI transcriptional regulator [K10439]
* EAT1b_0583: periplasmic binding protein/LacI transcriptional regulator [K10439]
* EAT1b_1516: inner-membrane translocator [K10440]
* EAT1b_1517: ABC transporter related [K10441; EC 7.5.2.7]
* EAT1b_1518: RbsD or FucU transport [K06726; EC 5.4.99.62]
* EAT1b_1277: extracellular solute-binding protein family 1 [K05813]
* EAT1b_1279: binding-protein-dependent transport systems inner membrane component [K05814]
* EAT1b_1278: binding-protein-dependent transport systems inner membrane component [K05815]
* EAT1b_1280: ABC transporter related [K05816; EC 7.6.2.10]
* EAT1b_0564: phosphate binding protein [K02040]
* EAT1b_0563: phosphate ABC transporter, inner membrane subunit PstC [K02037]
* EAT1b_0562: phosphate ABC transporter, inner membrane subunit PstA [K02038]
* EAT1b_0561: phosphate ABC transporter, ATPase subunit [K02036; EC 7.3.2.1]
* EAT1b_2439: extracellular solute-binding protein family 3 [K02424]
* EAT1b_0271: extracellular solute-binding protein family 3 [K02424]
* EAT1b_2440: polar amino acid ABC transporter, inner membrane subunit [K10009]
* EAT1b_0270: polar amino acid ABC transporter, inner membrane subunit [K10009]
* EAT1b_0498: extracellular solute-binding protein family 3 [K23059]
* EAT1b_0094: extracellular solute-binding protein family 3 [K23059]
* EAT1b_0497: polar amino acid ABC transporter, inner membrane subunit [K17077]
* EAT1b_0496: ABC transporter related [K23060; EC 7.4.2.1]
* EAT1b_1803: NLPA lipoprotein [K02073]
* EAT1b_0294: NLPA lipoprotein [K02073]
* EAT1b_0807: NLPA lipoprotein [K02073]
* EAT1b_1802: binding-protein-dependent transport systems inner membrane component [K02072]
* EAT1b_0292: binding-protein-dependent transport systems inner membrane component [K02072]
* EAT1b_0808: binding-protein-dependent transport systems inner membrane component [K02072]
* EAT1b_0293: ABC transporter related [K02071]
* EAT1b_0809: ABC transporter related [K02071]
* EAT1b_1801: ABC transporter related [K02071]
* EAT1b_2274: extracellular solute-binding protein family 5 [K15580]
* EAT1b_2734: extracellular solute-binding protein family 5 [K15580]
* EAT1b_2733: extracellular solute-binding protein family 5 [K15580]
* EAT1b_2737: extracellular solute-binding protein family 5 [K15580]
* EAT1b_2738: binding-protein-dependent transport systems inner membrane component [K15581]
* EAT1b_2739: binding-protein-dependent transport systems inner membrane component [K15582]
* EAT1b_2740: oligopeptide/dipeptide ABC transporter, ATPase subunit [K15583]
* EAT1b_2741: ABC transporter related [K10823]
* EAT1b_1235: periplasmic binding protein [K25286]
* EAT1b_1234: transport system permease protein [K23186]
* EAT1b_1233: transport system permease protein [K23187]
* EAT1b_1232: ABC transporter related [K23188; EC 7.2.2.17, 7.2.2.-]
* EAT1b_2053: periplasmic solute binding protein [K09815]
* EAT1b_0575: ABC-3 protein [K09816]
* EAT1b_0576: ABC transporter related [K09817; EC 7.2.2.20]
* EAT1b_0373: BioY protein [K03523]
* EAT1b_1602: cobalt transport protein [K16785]
* EAT1b_2100: cobalt transport protein [K16785]
* EAT1b_0333: cobalt transport protein [K16785]
* EAT1b_1604: ABC transporter related [K16786; EC 7.-.-.-]
* EAT1b_1603: ABC transporter related [K16787; EC 7.-.-.-]
* EAT1b_1063: ABC-2 type transporter [K09692]
* EAT1b_1062: ABC transporter related [K09693; EC 7.5.2.4]
* EAT1b_0326: protein of unknown function DUF214 [K09813]
* EAT1b_0327: ABC transporter related [K09814; EC 7.6.2.-]
* EAT1b_1166: protein of unknown function DUF214 [K11632]
* EAT1b_1167: ABC transporter related [K11631]
* EAT1b_2577: ABC transporter related [K09810; EC 7.6.2.-]
* EAT1b_2329: hypothetical protein [K19341]
* EAT1b_2330: ABC transporter related [K19340]
* EAT1b_0891: protein of unknown function DUF214 [K09811]
* EAT1b_0892: cell division ATP-binding protein FtsE [K09812]
* EAT1b_2609: hypothetical protein [K16919]
* EAT1b_2608: ABC transporter related [K16921]
* EAT1b_0402: ABC transporter related [K18889]
* EAT1b_2399: ABC transporter related [K18889]
* EAT1b_0401: ABC transporter related [K18890]
* EAT1b_2400: ABC transporter related [K18890]
* EAT1b_0380: ABC transporter related [K18104; EC 7.6.2.2]
* EAT1b_2484: ABC transporter related [K18887]
* EAT1b_2485: ABC transporter related [K18888]
* EAT1b_1470: ABC transporter, CydDC cysteine exporter (CydDC-E) family, permease/ATP-binding protein CydC [K16012]
* EAT1b_1471: ABC transporter, CydDC cysteine exporter (CydDC-E) family, permease/ATP-binding protein CydD [K16013]

This pathway is ABC transporters - Exiguobacterium sp. AT1b.
KEGG pathway eat02010
Class: Environmental Information Processing > Membrane transport
